Tryptophan metabolism in Bacteroides eggerthii 1_2_48FAA
Subsystem of AGORA 1.03 Bacteroides eggerthii 1_2_48FAA, a genome-scale metabolic model of Bacteroides eggerthii 1_2_48FAA. It holds 10 reactions and 11 genes.

reaction | equation | compartment | EC | gene rule | PMID
ANS: anthranilate synthase | chorismate + L-glutamine => anthranilate + L-glutamate(1-) + H+ + pyruvate | cytosol | 4.1.3.27 | 665953.3.peg.3137 and 665953.3.peg.3138 | -
ANPRT: anthranilate phosphoribosyltransferase | anthranilate + 5-Phospho-alpha-D-ribose 1-diphosphate => Diphosphate + N-(5-Phospho-D-ribosyl)anthranilate | cytosol | 2.4.2.18 | 665953.3.peg.3136 | -
PRAI: phosphoribosylanthranilate isomerase | N-(5-Phospho-D-ribosyl)anthranilate <=> 1-(2-Carboxyphenylamino)-1-deoxy-D-ribulose 5-phosphate | cytosol | 5.3.1.24 | 665953.3.peg.3134 | -
IGPS: indole-3-glycerol-phosphate synthase | 1-(2-Carboxyphenylamino)-1-deoxy-D-ribulose 5-phosphate + H+ => C-(3-Indolyl)-glycerol 3-phosphate + CO2 + H2O | cytosol | 4.1.1.48 | 665953.3.peg.3135 | -
TRPS1: tryptophan synthase (indoleglycerol phosphate) | C-(3-Indolyl)-glycerol 3-phosphate + L-serine => Glyceraldehyde 3-phosphate + H2O + L-tryptophan | cytosol | 4.2.1.20 | (665953.3.peg.3133 and 665953.3.peg.3139) or 665953.3.peg.454 | -
TRPAS2i: Tryptophanase (L-tryptophan) irreversible | H2O + L-tryptophan => Indole + Ammonium + pyruvate | cytosol | - | 665953.3.peg.225 | -
TRPS2: tryptophan synthase (indole) | Indole + L-serine => H2O + L-tryptophan | cytosol | 4.2.1.122, 4.2.1.20 | (665953.3.peg.3133 and 665953.3.peg.3139) or 665953.3.peg.454 | -
TRPTA: tryptophan transaminase | 2-Oxoglutarate + L-tryptophan <=> L-glutamate(1-) + Indolepyruvate | cytosol | 2.6.1.27 | 665953.3.peg.205 or 665953.3.peg.3226 | -
TRPS3: tryptophan synthase (indoleglycerol phosphate) | C-(3-Indolyl)-glycerol 3-phosphate => Glyceraldehyde 3-phosphate + Indole | cytosol | 4.1.2.8, 4.2.1.20 | (665953.3.peg.3133 and 665953.3.peg.3139) or 665953.3.peg.454 | -
ANS2: anthranilate synthase 2 | chorismate + Ammonium => anthranilate + H2O + H+ + pyruvate | cytosol | 4.1.3.27 | 665953.3.peg.3137 and 665953.3.peg.3138 | -